# Alanine, aspartate and glutamate metabolism - Shigella sp. PIB
KEGG pathway shig00250
Organism: Shigella sp. PIB (Prokaryotes > Bacteria > Enterobacteria > Shigella)
The steps and any description are KEGG's general ones. This genome's genes are matched to them by orthology.
Only part of this genome's gene assignments is listed here.
Class: Metabolism > Amino acid metabolism

## GABA (gamma-Aminobutyrate) shunt (module M00027, partly present)
1. L-Glutamate => 4-Aminobutanoate. Reaction R00261.
2. 4-Aminobutanoate <=> Succinate semialdehyde. 4-Aminobutanoate + 2-Oxoglutarate <=> Succinate semialdehyde + L-Glutamate (R01648, EC 2.6.1.19). Catalysed by 4-aminobutyrate aminotransferase: puuE (LXH19_12145); 4-aminobutyrate aminotransferase / (S)-3-amino-2-methylpropionate transaminase / 5-aminovalerate transaminase: gabT (LXH19_05650).
3. Succinate semialdehyde => Succinate. Succinate semialdehyde + NAD+ + H2O <=> Succinate + NADH + H+ (R00713, EC 1.2.1.16, 1.2.1.24). Catalysed by succinate-semialdehyde dehydrogenase / glutarate-semialdehyde dehydrogenase: gabD (LXH19_05655); succinate-semialdehyde dehydrogenase: sad (LXH19_11195). Alternatively: Succinate semialdehyde + NADP+ + H2O <=> Succinate + NADPH + H+ (R00714, EC 1.2.1.16, 1.2.1.79). Catalysed by succinate-semialdehyde dehydrogenase / glutarate-semialdehyde dehydrogenase: gabD; succinate-semialdehyde dehydrogenase: sad.

## Further reactions
L-Glutamate <=> Ammonia + 2-Oxoglutarate. L-Glutamate + NADP+ + H2O <=> 2-Oxoglutarate + Ammonia + NADPH + H+ (R00248, EC 1.4.1.13, 1.4.1.4). Catalysed by glutamate dehydrogenase (NADP+): gdhA (LXH19_10160); glutamate synthase (NADPH) large chain: gltB (LXH19_02650); glutamate synthase (NADPH) small chain: gltD (LXH19_02645).
L-Glutamine + 2-Oxoglutarate => L-Glutamate. 2 L-Glutamate + NADP+ <=> L-Glutamine + 2-Oxoglutarate + NADPH + H+ (R00114, EC 1.4.1.13). Catalysed by glutamate synthase (NADPH) large chain: gltB; glutamate synthase (NADPH) small chain: gltD.
L-Glutamate => L-Glutamine. ATP + L-Glutamate + Ammonia <=> ADP + Orthophosphate + L-Glutamine (R00253, EC 6.3.1.2). Catalysed by glutamine synthetase: glnA (LXH19_21520).
L-Glutamine => Ammonia + L-Glutamate. L-Glutamine + H2O <=> L-Glutamate + Ammonia (R00256, EC 3.5.1.2, 6.3.5.5). Catalysed by glutaminase: glsB (LXH19_11200), glsA (LXH19_16305); carbamoyl-phosphate synthase large subunit: carB (LXH19_18630); carbamoyl-phosphate synthase small subunit: carA (LXH19_18635).
L-Glutamine => Carbamoyl phosphate. 2 ATP + L-Glutamine + HCO3- + H2O <=> 2 ADP + Orthophosphate + L-Glutamate + Carbamoyl phosphate (R00575, EC 6.3.5.5). Catalysed by carbamoyl-phosphate synthase large subunit: carB; carbamoyl-phosphate synthase small subunit: carA.
2-Oxoglutaramate => 2-Oxoglutarate. 2-Oxoglutaramate + H2O <=> 2-Oxoglutarate + Ammonia (R00269, EC 3.5.1.3). Catalysed by omega-amidase: yafV (LXH19_17550).
L-Glutamine => D-Glucosamine 6-phosphate. L-Glutamine + D-Fructose 6-phosphate <=> L-Glutamate + D-Glucosamine 6-phosphate (R00768, EC 2.6.1.16). Catalysed by glutamine---fructose-6-phosphate transaminase (isomerizing): glmS (LXH19_22230).
L-Glutamine => 5-Phosphoribosylamine. 5-Phosphoribosylamine + Diphosphate + L-Glutamate <=> L-Glutamine + 5-Phospho-alpha-D-ribose 1-diphosphate + H2O (R01072, EC 2.4.2.14). Catalysed by amidophosphoribosyltransferase: purF (LXH19_07515).
(S)-1-Pyrroline-5-carboxylate <=> L-Glutamate. (S)-1-Pyrroline-5-carboxylate + NAD+ + 2 H2O <=> L-Glutamate + NADH + H+ (R00707, EC 1.2.1.88). Catalysed by RHH-type transcriptional regulator, proline utilization regulon repressor / proline dehydrogenase / delta 1-pyrroline-5-carboxylate dehydrogenase: putA (LXH19_13565).
(S)-1-Pyrroline-5-carboxylate <=> L-Glutamate. (S)-1-Pyrroline-5-carboxylate + NADP+ + 2 H2O <=> L-Glutamate + NADPH + H+ (R00708, EC 1.2.1.88). Catalysed by RHH-type transcriptional regulator, proline utilization regulon repressor / proline dehydrogenase / delta 1-pyrroline-5-carboxylate dehydrogenase: putA.
L-Alanine <=> Pyruvate. L-Alanine + 2-Oxoglutarate <=> Pyruvate + L-Glutamate (R00258, EC 2.6.1.2). Catalysed by alanine-synthesizing transaminase: alaA (LXH19_07625).
2-Oxosuccinamate => Oxaloacetate. 2-Oxosuccinamate + H2O <=> Oxaloacetate + Ammonia (R00348, EC 3.5.1.3). Catalysed by omega-amidase: yafV.
L-Aspartate <=> Oxaloacetate. L-Aspartate + 2-Oxoglutarate <=> Oxaloacetate + L-Glutamate (R00355, EC 2.6.1.1). Catalysed by aspartate aminotransferase: aspC (LXH19_13975).
L-Aspartate => Oxaloacetate. L-Aspartate + H2O + Oxygen <=> Oxaloacetate + Ammonia + Hydrogen peroxide (R00357, EC 1.4.3.16). Catalysed by L-aspartate oxidase: nadB (LXH19_05930).
L-Aspartate => L-Asparagine. ATP + L-Aspartate + Ammonia <=> AMP + Diphosphate + L-Asparagine (R00483, EC 6.3.1.1). Catalysed by aspartate--ammonia ligase: asnA (LXH19_22155).
L-Asparagine => L-Aspartate. L-Asparagine + H2O <=> L-Aspartate + Ammonia (R00485, EC 3.5.1.1). Catalysed by L-asparaginase: ansB (LXH19_04040), ansA (LXH19_10130); L-asparaginase / beta-aspartyl-peptidase: iaaA (LXH19_14720).
L-Aspartate => Fumarate. L-Aspartate <=> Fumarate + Ammonia (R00490, EC 4.3.1.1). Catalysed by aspartate ammonia-lyase: aspA (LXH19_20110).
L-Aspartate <=> L-Asparagine. ATP + L-Aspartate + L-Glutamine + H2O <=> AMP + Diphosphate + L-Asparagine + L-Glutamate (R00578, EC 6.3.5.4). Catalysed by asparagine synthase (glutamine-hydrolysing): asnB (LXH19_15540).
L-Aspartate => N6-(1,2-Dicarboxyethyl)-AMP. GTP + IMP + L-Aspartate <=> GDP + Orthophosphate + N6-(1,2-Dicarboxyethyl)-AMP (R01135, EC 6.3.4.4). Catalysed by adenylosuccinate synthase: purA (LXH19_19915).
N6-(1,2-Dicarboxyethyl)-AMP => Fumarate. N6-(1,2-Dicarboxyethyl)-AMP <=> Fumarate + AMP (R01083, EC 4.3.2.2). Catalysed by adenylosuccinate lyase: purB (LXH19_13035).
L-Aspartate => N-Carbamoyl-L-aspartate. Carbamoyl phosphate + L-Aspartate <=> Orthophosphate + N-Carbamoyl-L-aspartate (R01397, EC 2.1.3.2). Catalysed by aspartate carbamoyltransferase catalytic subunit: pyrB (LXH19_19535); aspartate carbamoyltransferase regulatory subunit: pyrI (LXH19_19540).
L-Aspartate => N-(L-Arginino)succinate. ATP + L-Citrulline + L-Aspartate <=> AMP + Diphosphate + N-(L-Arginino)succinate (R01954, EC 6.3.4.5). Catalysed by argininosuccinate synthase: argG (LXH19_02850).
N-(L-Arginino)succinate => Fumarate. N-(L-Arginino)succinate <=> Fumarate + L-Arginine (R01086, EC 4.3.2.1). Catalysed by argininosuccinate lyase: argH (LXH19_21055).
